One subsystem of . (ModelSEED/MicrobiomeNotebooks), a genome-scale metabolic model of Dorea formicigenerans ATCC 27755: 12 reactions and 12 genes.
The model file names no subsystems; reactions are grouped by the subsystem or pathway that their identifiers have in BiGG, VMH, KEGG or MetaCyc, so a group may be only a fragment of its pathway.

1. N-Acetylneuraminate pyruvate-lyase (N-acetyl-D-mannosamine-forming), EC 2.7.1.59, 4.1.3.3, 4.2.1.66
   Neu5Ac ⇌ Pyruvate + N-Acetyl-D-mannosamine  (cytosol)
   Genes: PEIHBN_14070

2. ATP:N-acyl-D-mannosamine 6-phosphotransferase, EC 2.7.1.60
   ATP + N-Acetyl-D-mannosamine → ADP + H+ + N-Acetylmannosamine 6-phosphate  (cytosol)
   Genes: PEIHBN_07200 or PEIHBN_14055

3. N-Acetyl-D-glucosamine 6-phosphate 2-epimerase, EC 5.1.3.9
   N-Acetyl-D-glucosamine 6-phosphate ⇌ N-Acetylmannosamine 6-phosphate  (cytosol)
   Genes: PEIHBN_14075

4. N-Acetyl-D-glucosamine-6-phosphate amidohydrolase, EC 3.5.1.25
   H2O + N-Acetyl-D-glucosamine 6-phosphate ⇌ Acetate + D-Glucosamine phosphate  (cytosol)
   Genes: PEIHBN_14045

5. D-glucosamine-6-phosphate aminohydrolase (ketol isomerizing), EC 3.5.99.6
   H2O + D-Glucosamine phosphate → NH3 + D-fructose-6-phosphate  (cytosol)
   Genes: PEIHBN_11760 or PEIHBN_14080

6. D-Glucosamine 1-phosphate 1,6-phosphomutase, EC 5.4.2.10
   D-Glucosamine1-phosphate ⇌ D-Glucosamine phosphate  (cytosol)
   Genes: PEIHBN_11570

7. UDP-N-acetylmuramate:NADP+ oxidoreductase, EC 1.1.1.158, 1.3.1.98
   NADP + UDP-MurNAc ⇌ NADPH + H+ + UDP-N-acetylglucosamine enolpyruvate  (cytosol)
   Genes: PEIHBN_00820 or PEIHBN_00820

8. chitobiose N-acetylglucosaminohydrolase, EC 3.2.1.52
   H2O + Chitobiose → 2 N-Acetyl-D-glucosamine  (cytosol)
   Genes: PEIHBN_13785

9. Acetyl-CoA:D-glucosamine-1-phosphate N-acetyltransferase, EC 2.3.1.157
   Acetyl-CoA + D-Glucosamine1-phosphate → CoA + H+ + N-Acetyl-D-glucosamine1-phosphate  (cytosol)
   Genes: PEIHBN_07160

10. UTP:N-acetyl-alpha-D-glucosamine-1-phosphate uridylyltransferase, EC 2.7.7.23
   UTP + N-Acetyl-D-glucosamine1-phosphate → PPi + UDP-N-acetylglucosamine  (cytosol)
   Genes: PEIHBN_07160

11. Phosphoenolpyruvate:UDP-N-acetyl-D-glucosamine 1-carboxyvinyl-transferase, EC 2.5.1.7
   UDP-N-acetylglucosamine + Phosphoenolpyruvate → Phosphate + UDP-N-acetylglucosamine enolpyruvate  (cytosol)
   Genes: PEIHBN_00695

12. UDP-N-acetyl-D-glucosamine 4-epimerase, EC 5.1.3.2, 5.1.3.7
   UDP-N-acetylglucosamine → UDP-N-acetyl-D-galactosamine  (cytosol)

Subsystem: Amino sugar and nucleotide sugar metabolism